A KEGG organism pathway
Organism: Bifidobacterium lemurum (Prokaryotes > Bacteria > Actinomycetota > Bifidobacterium)
Projected from a reference pathway through KEGG orthologs, so not all of it need apply to this organism.

Reactions:
Acetyl-CoA => Malonyl-CoA. ATP + Acetyl-CoA + HCO3- <=> ADP + Orthophosphate + Malonyl-CoA (R00742, EC 6.4.1.2). Catalysed by acetyl-CoA/propionyl-CoA/long-chain acyl-CoA carboxylase, biotin carboxylase, biotin carboxyl carrier protein: BL8807_02560.
Hexadecanoic acid => Palmitoyl-CoA. ATP + Hexadecanoic acid + CoA <=> AMP + Palmitoyl-CoA + Diphosphate (R01280, EC 6.2.1.3). Catalysed by long-chain-fatty-acid---CoA ligase: BL8807_02150, BL8807_09280, BL8807_09305, BL8807_10150.

Name of this pathway: Fatty acid metabolism - Bifidobacterium lemurum
KEGG pathway blem01212
Class: Pathway map

Modules complete in this genome:
beta-Oxidation, acyl-CoA synthesis (M00086)
